Pyrimidine salvage in Pseudomonas aeruginosa PAO1
Subsystem of genome-scale metabolic model for Pseudomonas aeruginosa PAO1 (medeirosfilho1/Integration-paeruginosa), a genome-scale metabolic model of Pseudomonas aeruginosa PAO1. It holds 7 reactions and 7 genes.

1. ATP:UMP phosphotransferase (rxn00119), EC 2.7.4.14, 2.7.4.22, 2.7.4.4
   ATP + UMP <=> ADP + UDP  (cytosol)
   Genes: (cmk) or (pyrH)
   Note: PROTEIN_ASSOCIATION: Cmk or PyrH
PROTEIN_CLASS: 2.7.4.14|2.7.4.22
SOURCE: iMO1056|Opt208964
DGR: 9.53
DGR_ERROR: 2
KEGG: R00158
METACYC: 2.7.4.22-RXN.c|RXN-12002.c
BIGG: UMPK|UMPKURIDK1|URA6_1|URA6_2|URIDK1
IMO1056: UMPK
KEGG_PATHWAY: Pyrimidine metabolism
METACYC_PATHWAY: Biosynthesis|Metabolic-Clusters|Nucleotide-Biosynthesis|P1-PWY|PRPP-PWY|PUR-NUC-SYN|PWY-5687|PWY0-162|PYR-NUC-SYN|Purine-Nucleotides-Salvage|Pyrimidine-De-Novo-Biosyn
MODELSEED_PATHWAY: Scenario:pyrimidine conversions/UTP to CTP;Scenario:pyrimidine conversions/dCMP to dTMP;Scenario:pyrimidine conversions/CTP to CMP;Scenario:

2. ATP:CMP phosphotransferase (rxn00364), EC 2.7.4.14, 2.7.4.25
   ATP + CMP <=> ADP + CDP  (cytosol)
   Genes: cmk
   Note: PROTEIN_ASSOCIATION: Cmk
PROTEIN_CLASS: 2.7.4.14
SOURCE: iMO1056|Opt208964
DGR: 9.53
DGR_ERROR: 2
KEGG: R00512
METACYC: CMPKI-RXN.c|RXN-11832.c
BIGG: CYTK1|U18
IMO1056: CYTK1
KEGG_PATHWAY: Pyrimidine metabolism
METACYC_PATHWAY: Biosynthesis|Metabolic-Clusters|Nucleotide-Biosynthesis|P1-PWY|PRPP-PWY|PUR-NUC-SYN|PWY-5687|PWY0-162|PWY0-163|PYR-NUC-SYN|Purine-Nucleotides-Salvage|Pyrimidine-De-Novo-Biosyn|Pyrimidine-Nucleotide-Salvage
MODELSEED_PATHWAY: Scenario:pyrimidine conversions/UTP to CTP;Scenario:pyrimidine conversions/UMP to Uracil;Scenario:pyrimidine conversions/dCMP to dTMP;Scenario:pyri

3. UMP:pyrophosphate phosphoribosyltransferase (rxn00711), EC 2.4.2.9
   PPi + UMP => Uracil + PRPP  (cytosol)
   Genes: (pyrR) or (upp)
   Note: PROTEIN_ASSOCIATION: PyrR or Upp
PROTEIN_CLASS: 2.4.2.9
SOURCE: iMO1056|Opt208964
DGR: 12.54
DGR_ERROR: 0.98
KEGG: R00966
METACYC: URACIL-PRIBOSYLTRANS-RXN.c
BIGG: FUR1|UPPRT|UPPRTr
IMO1056: UPPRT
KEGG_PATHWAY: Pyrimidine metabolism
METACYC_PATHWAY: Biosynthesis|Metabolic-Clusters|Nucleotide-Biosynthesis|P1-PWY|PUR-NUC-SYN|PWY0-163|PYR-NUC-SYN|Purine-Nucleotides-Salvage|Pyrimidine-Nucleotide-Salvage
MODELSEED_PATHWAY: Scenario:pyrimidine conversions/UTP to CTP;Scenario:pyrimidine conversions/UMP to Uracil;Scenario:pyrimidine conversions/dCMP to dTMP;Scenario:De Novo Pyrimidine Synthesis/Glutam

4. Cytosine aminohydrolase (rxn00717), EC 3.5.4.1
   H2O + H+ + Cytosine => NH3 + Uracil  (cytosol)
   Genes: codA
   Note: PROTEIN_ASSOCIATION: CodA
PROTEIN_CLASS: 3.5.4.1
SOURCE: iMO1056|Opt208964
DGR: -5.14
DGR_ERROR: 1.46
KEGG: R00974
METACYC: CYTDEAM-RXN.c
BIGG: FCY1
IMO1056: CSND
KEGG_PATHWAY: Pyrimidine metabolism
METACYC_PATHWAY: Biosynthesis|Nucleotide-Biosynthesis|PWY0-163|PYR-NUC-SYN|Pyrimidine-Nucleotide-Salvage
MODELSEED_PATHWAY: Scenario:pyrimidine conversions/UTP to CTP;Scenario:pyrimidine conversions/UMP to Uracil;Scenario:pyrimidine conversions/dCMP to dTMP;Scenario:pyrimidine conversions/CTP to CMP;Scenario:pyrimidine conversions/dTMP to Thymine;Scenario:pyrimidine conversions/dTMP to dTTP;Scenari

5. ATP:dCMP phosphotransferase (rxn01219), EC 2.7.4.14, 2.7.4.25
   ATP + dCMP <=> ADP + dCDP  (cytosol)
   Genes: cmk
   Note: PROTEIN_ASSOCIATION: Cmk
PROTEIN_CLASS: 2.7.4.14
SOURCE: iMO1056|Opt208964
DGR: 9.53
DGR_ERROR: 2
KEGG: R01665
METACYC: RXN-11831.c|RXN-7913.c
BIGG: CYTK2|U17
IMO1056: CYTK2
KEGG_PATHWAY: Pyrimidine metabolism
METACYC_PATHWAY: null
MODELSEED_PATHWAY: Scenario:pyrimidine conversions/UTP to CTP;Scenario:pyrimidine conversions/UMP to Uracil;Scenario:pyrimidine conversions/dCMP to dTMP;Scenario:pyrimidine conversions/CTP to CMP;Scenario:pyrimidine conversions/dTMP to Thymine;Scenario:pyrimidine conversions/dTMP to dTTP;Scenario:pyrimidine conversions/UMP to UTP;Scenario:pyrimidine conversions/dCTP

6. ATP:dTMP phosphotransferase (rxn01513), EC 2.7.4.12, 2.7.4.13, 2.7.4.9
   ATP + dTMP <=> ADP + dTDP  (cytosol)
   Genes: tmk
   Note: PROTEIN_ASSOCIATION: Tmk
PROTEIN_CLASS: 2.7.4.9
SOURCE: iMO1056|Opt208964
DGR: 9.53
DGR_ERROR: 2
KEGG: R02094
METACYC: DTMPKI-RXN.c|RXN-7912.c
BIGG: CDC8|DTMPK
IMO1056: DTMPK
KEGG_PATHWAY: Pyrimidine metabolism
METACYC_PATHWAY: Biosynthesis|Metabolic-Clusters|Nucleotide-Biosynthesis|P1-PWY|PUR-NUC-SYN|PWY-6545|PWY0-166|PYR-NUC-SYN|Purine-Nucleotides-Salvage|Pyrimid-Deoxyribonucleot-De-Novo-Biosyn
MODELSEED_PATHWAY: Scenario:pyrimidine conversions/UTP to CTP;Scenario:pyrimidine conversions/UMP to Uracil;Scenario:pyrimidine conversions/dCMP to dTMP;Scenario:pyrimidine conversions/CTP to CMP;Scen

7. Uridine ribohydrolase (rxn00797), EC 3.2.2.3, 3.2.2.8
   H2O + Uridine => Uracil + D-Ribose  (cytosol)
   Genes: nuh
   Note: PROTEIN_ASSOCIATION: Nuh
PROTEIN_CLASS: 3.2.2.8
SOURCE: Curation
DGR: -0.73
DGR_ERROR: 0.96
KEGG: R01080
METACYC: null
BIGG: PYRNS1
IMO1056: null
KEGG_PATHWAY: pyrimidine ribonucleosides salvage II
METACYC_PATHWAY: null
MODELSEED_PATHWAY: Scenario:pyrimidine conversions/UTP to CTP;Scenario:pyrimidine conversions/UMP to Uracil;Scenario:pyrimidine conversions/dCMP to dTMP;Scenario:pyrimidine conversions/CTP to CMP;Scenario:pyrimidine conversions/dTMP to Thymine;Scenario:pyrimidine conversions/dTMP to dTTP;Scenario:pyrimidine conversions/UMP to UTP;Scenario:pyrimidine conversions/dCTP to dCMP;Sce